Reactions with no subsystem in Mycoplasmopsis pulmonis UAB CTIP
Subsystem of Mycoplasma_pulmonis_UAB_CTIP_SEED_model (yw595/SEED), a genome-scale metabolic model of Mycoplasmopsis pulmonis UAB CTIP. It holds 95 reactions and 123 genes.

1. anteisoheptadecanoyl-cardiolipin synthase
   2 Dianteisoheptadecanoylphosphatidylglycerol <-> Glycerol + Anteisoheptadecanoylcardiolipin (B. subtilis)  (cytosol)
   Genes: peg.665

2. myristoyl-cardiolipin synthase
   2 Phosphatidylglycerol ditetradecanoyl <-> Glycerol + Myristoylcardiolipin (B. subtilis)  (cytosol)
   Genes: peg.665

3. palmitoyl-cardiolipin synthase
   2 Phosphatidylglycerol dihexadecanoyl <-> Glycerol + Palmitoylcardiolipin (B. subtilis)  (cytosol)
   Genes: peg.665

4. anteisopentadecanoyl-cardiolipin synthase
   2 Dianteisopentadecanoylphosphatidylglycerol <-> Glycerol + Anteisopentadecanoylcardiolipin (B. subtilis)  (cytosol)
   Genes: peg.665

5. stearoyl-cardiolipin synthase
   2 Phosphatidylglycerol dioctadecanoyl <-> Glycerol + Stearoylcardiolipin (B. subtilis)  (cytosol)
   Genes: peg.665

6. isopentadecanoyl-cardiolipin synthase
   2 Diisopentadecanoylphosphatidylglycerol <-> Glycerol + Isopentadecanoylcardiolipin (B. subtilis)  (cytosol)
   Genes: peg.665

7. Glycerophosphodiester phosphodiesterase (Glycerophosphoglycerol), EC 3.1.4.46
   H2O + Glycerophosphoglycerol <-> Glycerol-3-phosphate + Glycerol  (cytosol)
   Genes: peg.263

8. isoheptadecanoyl-CDPdiacylglycerol:sn-glycerol-3-phosphate 3-phosphatidyltransferase, EC 2.7.8.5
   Glycerol-3-phosphate + CDP-1,2-diisoheptadecanoylglycerol <-> CMP + Diisoheptadecanoylphosphatidylglycerophosphate  (cytosol)
   Genes: peg.168

9. isotetradecanoyl-CDPdiacylglycerol:sn-glycerol-3-phosphate 3-phosphatidyltransferase, EC 2.7.8.5
   Glycerol-3-phosphate + CDP-1,2-diisotetradecanoylglycerol <-> CMP + Diisotetradecanoylphosphatidylglycerophosphate  (cytosol)
   Genes: peg.168

10. anteisopentadecanoyl-CDPdiacylglycerol:sn-glycerol-3-phosphate 3-phosphatidyltransferase, EC 2.7.8.5
   Glycerol-3-phosphate + CDP-1,2-dianteisopentadecanoylglycerol <-> CMP + Dianteisopentadecanoylphosphatidylglycerophosphate  (cytosol)
   Genes: peg.168

11. glycerol-3-phosphate acyltransferase (C14:1), EC 2.3.1.15
   Glycerol-3-phosphate + Tetradecenoyl-ACP -> ACP + 1-tetradec-7-enoyl-sn-glycerol 3-phosphate  (cytosol)
   Genes: peg.162 and peg.295

12. 1-tetradec-7-enoyl-sn-glycerol 3-phosphate O-acyltransferase (n-C14:1), EC 2.3.1.51
   Tetradecenoyl-ACP + 1-tetradec-7-enoyl-sn-glycerol 3-phosphate -> ACP + 1,2-ditetradec-7-enoyl-sn-glycerol 3-phosphate  (cytosol)
   Genes: peg.114

13. CDP-diacylglycerol synthetase (n-C14:1), EC 2.7.7.41
   CTP + 1,2-ditetradec-7-enoyl-sn-glycerol 3-phosphate <-> PPi + CDP-1,2-ditetradec-7-enoylglycerol  (cytosol)
   Genes: peg.474

14. Phosphatidylglycerol synthase (n-C14:1), EC 2.7.8.5
   Glycerol-3-phosphate + CDP-1,2-ditetradec-7-enoylglycerol <-> CMP + Phosphatidylglycerophosphate ditetradec-7-enoyl  (cytosol)
   Genes: peg.168

15. glycerol-3-phosphate acyltransferase (C12:0), EC 2.3.1.15
   Glycerol-3-phosphate + Dodecanoyl-ACP -> ACP + 1-dodecanoyl-sn-glycerol 3-phosphate  (cytosol)
   Genes: peg.162 and peg.295

16. 1-tetradecanoyl-sn-glycerol 3-phosphate O-acyltransferase (n-C12:0), EC 2.3.1.51
   Dodecanoyl-ACP + 1-dodecanoyl-sn-glycerol 3-phosphate -> ACP + 1,2-didodecanoyl-sn-glycerol 3-phosphate  (cytosol)
   Genes: peg.114

17. CDP-diacylglycerol synthetase (n-C12:0), EC 2.7.7.41
   CTP + 1,2-didodecanoyl-sn-glycerol 3-phosphate <-> PPi + CDP-1,2-didodecanoylglycerol  (cytosol)
   Genes: peg.474

18. Phosphatidylglycerol synthase (n-C12:0), EC 2.7.8.5
   Glycerol-3-phosphate + CDP-1,2-didodecanoylglycerol <-> CMP + Phosphatidylglycerophosphate didodecanoyl  (cytosol)
   Genes: peg.168

19. isotetradecanoyl-glycerol-3-phosphate O-acyltransferase, EC 2.3.1.15
   Glycerol-3-phosphate + fa1coa -> CoA + 1-isotetradecanoyl-sn-glycerol 3-phosphate  (cytosol)
   Genes: peg.162 and peg.295

20. isotetradecanoyl-1-acylglycerol-3-phosphate O-acyltransferase, EC 2.3.1.51
   fa1coa + 1-isotetradecanoyl-sn-glycerol 3-phosphate -> CoA + 1,2-diisotetradecanoyl-sn-glycerol 3-phosphate  (cytosol)
   Genes: peg.114

21. isotetradecanoyl-phosphatidate cytidylyltransferase, EC 2.7.7.41
   CTP + 1,2-diisotetradecanoyl-sn-glycerol 3-phosphate <-> PPi + CDP-1,2-diisotetradecanoylglycerol  (cytosol)
   Genes: peg.474

22. glycerol-3-phosphate acyltransferase (C18:1), EC 2.3.1.15
   Glycerol-3-phosphate + Octadecenoyl-ACP -> ACP + 1-octadec-11-enoyl-sn-glycerol 3-phosphate  (cytosol)
   Genes: peg.162 and peg.295

23. 1-octadec-7-enoyl-sn-glycerol 3-phosphate O-acyltransferase (n-C18:1), EC 2.3.1.51
   Octadecenoyl-ACP + 1-octadec-11-enoyl-sn-glycerol 3-phosphate -> ACP + 1,2-dioctadec-11-enoyl-sn-glycerol 3-phosphate  (cytosol)
   Genes: peg.114

24. CDP-diacylglycerol synthetase (n-C18:1), EC 2.7.7.41
   CTP + 1,2-dioctadec-11-enoyl-sn-glycerol 3-phosphate <-> PPi + CDP-1,2-dioctadec-11-enoylglycerol  (cytosol)
   Genes: peg.474

25. Phosphatidylglycerol synthase (n-C18:1), EC 2.7.8.5
   Glycerol-3-phosphate + CDP-1,2-dioctadec-11-enoylglycerol <-> CMP + Phosphatidylglycerophosphate dioctadec-11-enoyl  (cytosol)
   Genes: peg.168

26. Phosphatidylglycerol synthase (n-C16:1), EC 2.7.8.5
   Glycerol-3-phosphate + CDP-1,2-dihexadec-9-enoylglycerol <-> CMP + Phosphatidylglycerophosphate dihexadec-9-enoyl  (cytosol)
   Genes: peg.168

27. glycerol-3-phosphate acyltransferase (C16:1), EC 2.3.1.15
   Glycerol-3-phosphate + Hexadecenoyl-ACP -> ACP + 1-hexadec-9-enoyl-sn-glycerol 3-phosphate  (cytosol)
   Genes: peg.162 and peg.295

28. 1-hexadec-7-enoyl-sn-glycerol 3-phosphate O-acyltransferase (n-C16:1), EC 2.3.1.51
   Hexadecenoyl-ACP + 1-hexadec-9-enoyl-sn-glycerol 3-phosphate -> ACP + 1,2-dihexadec-9-enoyl-sn-glycerol 3-phosphate  (cytosol)
   Genes: peg.114

29. CDP-diacylglycerol synthetase (n-C16:1), EC 2.7.7.41
   CTP + 1,2-dihexadec-9-enoyl-sn-glycerol 3-phosphate <-> PPi + CDP-1,2-dihexadec-9-enoylglycerol  (cytosol)
   Genes: peg.474

30. myristoyl-glycerol-3-phosphate O-acyltransferase, EC 2.3.1.15
   Glycerol-3-phosphate + Myristoyl-CoA -> CoA + 1-tetradecanoyl-sn-glycerol 3-phosphate  (cytosol)
   Genes: peg.162 and peg.295

31. 1-tetradecanoyl-sn-glycerol 3-phosphate O-acyltransferase (n-C14:0), EC 2.3.1.51
   Myristoyl-ACP + 1-tetradecanoyl-sn-glycerol 3-phosphate -> ACP + 1,2-ditetradecanoyl-sn-glycerol 3-phosphate  (cytosol)
   Genes: peg.114

32. CDP-diacylglycerol synthetase (n-C14:0), EC 2.7.7.41
   CTP + 1,2-ditetradecanoyl-sn-glycerol 3-phosphate <-> PPi + CDP-1,2-ditetradecanoylglycerol  (cytosol)
   Genes: peg.474

33. Phosphatidylglycerol synthase (n-C14:0), EC 2.7.8.5
   Glycerol-3-phosphate + CDP-1,2-ditetradecanoylglycerol <-> CMP + Phosphatidylglycerophosphate ditetradecanoyl  (cytosol)
   Genes: peg.168

34. myristoyl-1-acylglycerol-3-phosphate O-acyltransferase, EC 2.3.1.51
   Myristoyl-CoA + 1-tetradecanoyl-sn-glycerol 3-phosphate -> CoA + 1,2-ditetradecanoyl-sn-glycerol 3-phosphate  (cytosol)
   Genes: peg.114

35. anteisopentadecanoyl-glycerol-3-phosphate O-acyltransferase, EC 2.3.1.15
   Glycerol-3-phosphate + fa4coa -> CoA + 1-anteisopentadecanoyl-sn-glycerol 3-phosphate  (cytosol)
   Genes: peg.162 and peg.295

36. anteisopentadecanoyl-1-acylglycerol-3-phosphate O-acyltransferase, EC 2.3.1.51
   fa4coa + 1-anteisopentadecanoyl-sn-glycerol 3-phosphate -> CoA + 1,2-dianteisopentadecanoyl-sn-glycerol 3-phosphate  (cytosol)
   Genes: peg.114

37. anteisopentadecanoyl-phosphatidate cytidylyltransferase, EC 2.7.7.41
   CTP + 1,2-dianteisopentadecanoyl-sn-glycerol 3-phosphate <-> PPi + CDP-1,2-dianteisopentadecanoylglycerol  (cytosol)
   Genes: peg.474

38. isoheptadecanoyl-glycerol-3-phosphate O-acyltransferase, EC 2.3.1.15
   Glycerol-3-phosphate + fa11coa -> CoA + 1-isoheptadecanoyl-sn-glycerol 3-phosphate  (cytosol)
   Genes: peg.162 and peg.295

39. isoheptadecanoyl-1-acylglycerol-3-phosphate O-acyltransferase, EC 2.3.1.51
   fa11coa + 1-isoheptadecanoyl-sn-glycerol 3-phosphate -> CoA + 1,2-diisoheptadecanoyl-sn-glycerol 3-phosphate  (cytosol)
   Genes: peg.114

40. isoheptadecanoyl-phosphatidate cytidylyltransferase, EC 2.7.7.41
   CTP + 1,2-diisoheptadecanoyl-sn-glycerol 3-phosphate <-> PPi + CDP-1,2-diisoheptadecanoylglycerol  (cytosol)
   Genes: peg.474

41. palmitoyl-glycerol-3-phosphate O-acyltransferase, EC 2.3.1.15
   Glycerol-3-phosphate + Palmitoyl-CoA -> CoA + 1-hexadecanoyl-sn-glycerol 3-phosphate  (cytosol)
   Genes: peg.162 and peg.295

42. palmitoyl-1-acylglycerol-3-phosphate O-acyltransferase, EC 2.3.1.51
   Palmitoyl-CoA + 1-hexadecanoyl-sn-glycerol 3-phosphate -> CoA + 1,2-dihexadecanoyl-sn-glycerol 3-phosphate  (cytosol)
   Genes: peg.114

43. CDP-diacylglycerol synthetase (n-C16:0), EC 2.7.7.41
   CTP + 1,2-dihexadecanoyl-sn-glycerol 3-phosphate <-> PPi + CDP-1,2-dihexadecanoylglycerol  (cytosol)
   Genes: peg.474

44. Phosphatidylglycerol synthase (n-C16:0), EC 2.7.8.5
   Glycerol-3-phosphate + CDP-1,2-dihexadecanoylglycerol <-> CMP + Phosphatidylglycerophosphate dihexadecanoyl  (cytosol)
   Genes: peg.168

45. 1-hexadecanoyl-sn-glycerol 3-phosphate O-acyltransferase (n-C16:0), EC 2.3.1.51
   Palmitoyl-ACP + 1-hexadecanoyl-sn-glycerol 3-phosphate -> ACP + 1,2-dihexadecanoyl-sn-glycerol 3-phosphate  (cytosol)
   Genes: peg.114

46. glycerol-3-phosphate acyltransferase (C16:0), EC 2.3.1.15
   Glycerol-3-phosphate + Palmitoyl-ACP -> ACP + 1-hexadecanoyl-sn-glycerol 3-phosphate  (cytosol)
   Genes: peg.162 and peg.295

47. Phosphatidylglycerol synthase (n-C18:0), EC 2.7.8.5
   Glycerol-3-phosphate + CDP-1,2-dioctadecanoylglycerol <-> CMP + Phosphatidylglycerophosphate dioctadecanoyl  (cytosol)
   Genes: peg.168

48. glycerol-3-phosphate acyltransferase (C18:0), EC 2.3.1.15
   Glycerol-3-phosphate + Octadecanoyl-ACP -> ACP + 1-octadecanoyl-sn-glycerol 3-phosphate  (cytosol)
   Genes: peg.162 and peg.295

49. 1-octadecanoyl-sn-glycerol 3-phosphate O-acyltransferase (n-C18:0), EC 2.3.1.51
   Octadecanoyl-ACP + 1-octadecanoyl-sn-glycerol 3-phosphate -> ACP + 1,2-dioctadecanoyl-sn-glycerol 3-phosphate  (cytosol)
   Genes: peg.114

50. CDP-diacylglycerol synthetase (n-C18:0), EC 2.7.7.41
   CTP + 1,2-dioctadecanoyl-sn-glycerol 3-phosphate <-> PPi + CDP-1,2-dioctadecanoylglycerol  (cytosol)
   Genes: peg.474

51. stearoyl-1-acylglycerol-3-phosphate O-acyltransferase, EC 2.3.1.51
   strcoa + 1-octadecanoyl-sn-glycerol 3-phosphate -> CoA + 1,2-dioctadecanoyl-sn-glycerol 3-phosphate  (cytosol)
   Genes: peg.114

52. isopentadecanoyl-glycerol-3-phosphate O-acyltransferase, EC 2.3.1.15
   Glycerol-3-phosphate + fa3coa -> CoA + 1-isopentadecanoyl-sn-glycerol 3-phosphate  (cytosol)
   Genes: peg.162 and peg.295

53. isopentadecanoyl-1-acylglycerol-3-phosphate O-acyltransferase, EC 2.3.1.51
   fa3coa + 1-isopentadecanoyl-sn-glycerol 3-phosphate -> CoA + 1,2-diisopentadecanoyl-sn-glycerol 3-phosphate  (cytosol)
   Genes: peg.114

54. isopentadecanoyl-phosphatidate cytidylyltransferase, EC 2.7.7.41
   CTP + 1,2-diisopentadecanoyl-sn-glycerol 3-phosphate <-> PPi + CDP-1,2-diisopentadecanoylglycerol  (cytosol)
   Genes: peg.474

55. isopentadecanoyl-CDPdiacylglycerol:sn-glycerol-3-phosphate 3-phosphatidyltransferase, EC 2.7.8.5
   Glycerol-3-phosphate + CDP-1,2-diisopentadecanoylglycerol <-> CMP + Diisopentadecanoylphosphatidylglycerophosphate  (cytosol)
   Genes: peg.168

56. isohexadecanoyl-CDPdiacylglycerol:sn-glycerol-3-phosphate 3-phosphatidyltransferase, EC 2.7.8.5
   Glycerol-3-phosphate + CDP-1,2-diisohexadecanoylglycerol <-> CMP + Diisohexadecanoylphosphatidylglycerophosphate  (cytosol)
   Genes: peg.168

57. anteisoheptadecanoyl-glycerol-3-phosphate O-acyltransferase, EC 2.3.1.15
   Glycerol-3-phosphate + fa12coa -> CoA + 1-anteisoheptadecanoyl-sn-glycerol 3-phosphate  (cytosol)
   Genes: peg.162 and peg.295

58. anteisoheptadecanoyl-1-acylglycerol-3-phosphate O-acyltransferase, EC 2.3.1.51
   fa12coa + 1-anteisoheptadecanoyl-sn-glycerol 3-phosphate -> CoA + 1,2-dianteisoheptadecanoyl-sn-glycerol 3-phosphate  (cytosol)
   Genes: peg.114

59. anteisoheptadecanoyl-phosphatidate cytidylyltransferase, EC 2.7.7.41
   CTP + 1,2-dianteisoheptadecanoyl-sn-glycerol 3-phosphate <-> PPi + CDP-1,2-dianteisoheptadecanoylglycerol  (cytosol)
   Genes: peg.474

60. anteisoheptadecanoyl-CDPdiacylglycerol:sn-glycerol-3-phosphate 3-phosphatidyltransferase, EC 2.7.8.5
   Glycerol-3-phosphate + CDP-1,2-dianteisoheptadecanoylglycerol <-> CMP + Dianteisoheptadecanoylphosphatidylglycerophosphate  (cytosol)
   Genes: peg.168

61. glycerol-3-phosphate acyltransferase (C14:0), EC 2.3.1.15
   Glycerol-3-phosphate + Myristoyl-ACP -> ACP + 1-tetradecanoyl-sn-glycerol 3-phosphate  (cytosol)
   Genes: peg.162 and peg.295

62. isohexadecanoyl-glycerol-3-phosphate O-acyltransferase, EC 2.3.1.15
   Glycerol-3-phosphate + fa6coa -> CoA + 1-isohexadecanoyl-sn-glycerol 3-phosphate  (cytosol)
   Genes: peg.162 and peg.295

63. isohexadecanoyl-1-acylglycerol-3-phosphate O-acyltransferase, EC 2.3.1.51
   fa6coa + 1-isohexadecanoyl-sn-glycerol 3-phosphate -> CoA + 1,2-diisohexadecanoyl-sn-glycerol 3-phosphate  (cytosol)
   Genes: peg.114

64. isohexadecanoyl-phosphatidate cytidylyltransferase, EC 2.7.7.41
   CTP + 1,2-diisohexadecanoyl-sn-glycerol 3-phosphate <-> PPi + CDP-1,2-diisohexadecanoylglycerol  (cytosol)
   Genes: peg.474

65. isotetradecanoyl-cardiolipin synthase
   2 Diisotetradecanoylphosphatidylglycerol <-> Glycerol + Isotetradecanoylcardiolipin (B. subtilis)  (cytosol)
   Genes: peg.665

66. isohexadecanoyl-cardiolipin synthase
   2 Diisohexadecanoylphosphatidylglycerol <-> Glycerol + Isohexadecanoylcardiolipin (B. subtilis)  (cytosol)
   Genes: peg.665

67. isoheptadecanoyl-cardiolipin synthase
   2 Diisoheptadecanoylphosphatidylglycerol <-> Glycerol + Isoheptadecanoylcardiolipin (B. subtilis)  (cytosol)
   Genes: peg.665

68. aminopeptidase
   H2O + gly-glu-L <-> L-Glutamate + Glycine  (cytosol)
   Genes: (peg.488) or (peg.566) or (peg.726)

69. Protein synthesis (B. subtilis)
   0.4928 L-Glutamate + 0.7723 Glycine + 0.5051 L-Alanine + 0.6114 L-Lysine + 0.2801 L-Aspartate + 0.3653 L-Arginine + 0.4928 L-Glutamine + 0.4091 L-Serine + 0.2145 L-Methionine + 0.1028 L-Tryptophan + 0.3329 L-Phenylalanine + 0.2097 L-Tyrosine + 0.1073 L-Cysteine + 0.6555 L-Leucine + 0.1546 L-Histidine + 0.3041 L-Proline + 0.2801 L-Asparagine + 0.5807 L-Valine + 0.3526 L-Threonine + 0.5107 L-Isoleucine <-> Protein  (cytosol)
   Genes: (peg.10 and peg.140 and peg.154 and peg.177 and peg.180 and peg.183 and peg.199 and peg.200 and peg.201 and peg.243 and peg.257 and peg.260 and peg.261 and peg.289 and peg.290 and peg.324 and peg.328 and peg.329 and peg.330 and peg.332 and peg.333 and peg.34 and peg.347 and peg.348 and peg.390 and peg.429 and peg.430 and peg.45 and peg.467 and peg.469 and peg.485 and peg.490 and peg.495 and peg.496 and peg.516 and peg.533 and peg.557 and peg.560 and peg.562 and peg.563 and peg.564 and peg.569 and peg.570 and peg.571 and peg.572 and peg.573 and peg.574 and peg.575 and peg.576 and peg.577 and peg.578 and peg.579 and peg.580 and peg.581 and peg.583 and peg.584 and peg.585 and peg.586 and peg.587 and peg.589 and peg.590 and peg.609 and peg.611 and peg.656 and peg.667 and peg.682 and peg.696 and peg.716 and peg.745 and peg.746 and peg.771 and peg.780 and peg.93) or (peg.10 and peg.140 and peg.154 and peg.177 and peg.180 and peg.183 and peg.199 and peg.200 and peg.201 and peg.243 and peg.257 and peg.260 and peg.261 and peg.289 and peg.290 and peg.324 and peg.328 and peg.329 and peg.330 and peg.332 and peg.333 and peg.34 and peg.347 and peg.348 and peg.402 and peg.429 and peg.430 and peg.45 and peg.467 and peg.469 and peg.485 and peg.490 and peg.495 and peg.496 and peg.516 and peg.533 and peg.557 and peg.560 and peg.562 and peg.563 and peg.564 and peg.569 and peg.570 and peg.571 and peg.572 and peg.573 and peg.574 and peg.575 and peg.576 and peg.577 and peg.578 and peg.579 and peg.580 and peg.581 and peg.583 and peg.584 and peg.585 and peg.586 and peg.587 and peg.589 and peg.590 and peg.609 and peg.611 and peg.656 and peg.667 and peg.682 and peg.696 and peg.716 and peg.745 and peg.746 and peg.771 and peg.780 and peg.93) or (peg.10 and peg.140 and peg.154 and peg.177 and peg.180 and peg.183 and peg.199 and peg.200 and peg.201 and peg.243 and peg.257 and peg.260 and peg.261 and peg.289 and peg.290 and peg.324 and peg.328 and peg.329 and peg.330 and peg.332 and peg.333 and peg.34 and peg.347 and peg.348 and peg.390 and peg.429 and peg.430 and peg.45 and peg.467 and peg.469 and peg.485 and peg.489 and peg.490 and peg.495 and peg.496 and peg.516 and peg.533 and peg.557 and peg.560 and peg.562 and peg.563 and peg.564 and peg.569 and peg.570 and peg.571 and peg.572 and peg.573 and peg.574 and peg.575 and peg.576 and peg.577 and peg.578 and peg.579 and peg.580 and peg.581 and peg.583 and peg.584 and peg.585 and peg.586 and peg.587 and peg.589 and peg.590 and peg.609 and peg.611 and peg.656 and peg.667 and peg.682 and peg.696 and peg.716 and peg.745 and peg.746 and peg.771 and peg.780 and peg.93) or (peg.10 and peg.140 and peg.154 and peg.177 and peg.180 and peg.183 and peg.199 and peg.200 and peg.201 and peg.243 and peg.257 and peg.260 and peg.261 and peg.289 and peg.290 and peg.324 and peg.328 and peg.329 and peg.330 and peg.332 and peg.333 and peg.34 and peg.347 and peg.348 and peg.402 and peg.429 and peg.430 and peg.45 and peg.467 and peg.469 and peg.485 and peg.489 and peg.490 and peg.495 and peg.496 and peg.516 and peg.533 and peg.557 and peg.560 and peg.562 and peg.563 and peg.564 and peg.569 and peg.570 and peg.571 and peg.572 and peg.573 and peg.574 and peg.575 and peg.576 and peg.577 and peg.578 and peg.579 and peg.580 and peg.581 and peg.583 and peg.584 and peg.585 and peg.586 and peg.587 and peg.589 and peg.590 and peg.609 and peg.611 and peg.656 and peg.667 and peg.682 and peg.696 and peg.716 and peg.745 and peg.746 and peg.771 and peg.780 and peg.93)

70. aminopeptidase
   H2O + ala-L-glu-L <-> L-Glutamate + L-Alanine  (cytosol)
   Genes: (peg.488) or (peg.566) or (peg.726)

71. aminopeptidase, EC 3.4.13.18
   H2O + Ala-Leu <-> L-Alanine + L-Leucine  (cytosol)
   Genes: (peg.488) or (peg.566) or (peg.726)

72. aminopeptidase
   H2O + H+ + met-L-ala-L <-> L-Alanine + L-Methionine  (cytosol)
   Genes: (peg.488) or (peg.566) or (peg.726)

73. aminopeptidase
   H2O + ala-L-Thr-L <-> L-Alanine + L-Threonine  (cytosol)
   Genes: (peg.488) or (peg.566) or (peg.726)

74. aminopeptidase, EC 3.4.13.18
   H2O + Ala-Gln <-> L-Alanine + L-Glutamine  (cytosol)
   Genes: (peg.488) or (peg.566) or (peg.726)

75. aminopeptidase, EC 3.4.13.18
   H2O + L-alanylglycine <-> Glycine + L-Alanine  (cytosol)
   Genes: (peg.488) or (peg.566) or (peg.726)

76. Gly-Try aminopeptidase, EC 3.4.11.2
   H2O + Gly-Tyr <-> Glycine + L-Tyrosine  (cytosol)
   Genes: (peg.488) or (peg.566) or (peg.726)

77. aminopeptidase, EC 3.4.13.18
   H2O + Gly-Gln <-> Glycine + L-Glutamine  (cytosol)
   Genes: (peg.488) or (peg.566) or (peg.726)

78. Gly-Leu aminopeptidase, EC 3.4.11.2
   H2O + Gly-Leu <-> Glycine + L-Leucine  (cytosol)
   Genes: (peg.488) or (peg.566) or (peg.726)

79. Gly-Phe aminopeptidase, EC 3.4.11.2
   H2O + Gly-Phe <-> Glycine + L-Phenylalanine  (cytosol)
   Genes: (peg.488) or (peg.566) or (peg.726)

80. aminopeptidase
   H2O + gly-asn-L <-> Glycine + L-Asparagine  (cytosol)
   Genes: (peg.488) or (peg.566) or (peg.726)

81. aminopeptidase, EC 3.4.13.18
   H2O + Gly-Met <-> Glycine + L-Methionine  (cytosol)
   Genes: (peg.488) or (peg.566) or (peg.726)

82. aminopeptidase, EC 3.4.13.18
   H2O + gly-asp-L <-> Glycine + L-Aspartate  (cytosol)
   Genes: (peg.488) or (peg.566) or (peg.726)

83. Gly-Cys aminopeptidase, EC 3.4.11.2
   H2O + Gly-Cys <-> Glycine + L-Cysteine  (cytosol)
   Genes: (peg.488) or (peg.566) or (peg.726)

84. thiazole phosphate synthesis
   ATP + L-Tyrosine + L-Cysteine + 1-deoxy-D-xylulose5-phosphate -> H2O + CO2 + PPi + AMP + L-Alanine + 4-Methyl-5--2-phosphoethyl-thiazole + 4-Hydroxy-benzylalcohol  (cytosol)
   Genes: peg.172 and peg.173 and peg.718

85. aminopeptidase, EC 3.4.13.18
   H2O + ala-L-asp-L <-> L-Alanine + L-Aspartate  (cytosol)
   Genes: (peg.488) or (peg.566) or (peg.726)

86. aminopeptidase, EC 3.4.13.18
   H2O + Ala-His <-> L-Alanine + L-Histidine  (cytosol)
   Genes: (peg.488) or (peg.566) or (peg.726)

87. aminopeptidase
   H2O + gly-pro-L -> Glycine + H+ + L-Proline  (cytosol)
   Genes: (peg.488) or (peg.566) or (peg.726)

88. hydrogen peroxide reductase (thioredoxin), EC 1.11.1.-
   H2O2 + trdrd -> 2 H2O + trdox  (cytosol)
   Genes: peg.184 and peg.707

89. adenylate kinase (Inorganic triphosphate), EC 2.7.4.3
   AMP + H+ + Triphosphate <-> ADP + PPi  (cytosol)
   Genes: peg.567

90. guanylate kinase (GMP:dATP), EC 2.7.4.8
   dATP + GMP <-> GDP + dADP  (cytosol)
   Genes: peg.687

91. mRNA synthesis
   0.7706 ATP + 0.9496 GTP + 0.5853 CTP + 0.6331 UTP <-> 2.9386 PPi + mRNA  (cytosol)
   Genes: peg.153 and peg.163 and peg.203 and peg.303 and peg.454 and peg.468 and peg.545 and peg.546 and peg.558 and peg.561

92. DNA synthesis
   0.884 dATP + 0.6692 dGTP + 0.6684 dCTP + 0.8807 TTP <-> 3.1023 PPi + DNA  (cytosol)
   Genes: (peg.1 and peg.115 and peg.116 and peg.147 and peg.2 and peg.372 and peg.373 and peg.389 and peg.401 and peg.453 and peg.462 and peg.471 and peg.515 and peg.610 and peg.675 and peg.698 and peg.714 and peg.719 and peg.739 and peg.768) or (peg.1 and peg.115 and peg.116 and peg.147 and peg.2 and peg.372 and peg.373 and peg.389 and peg.401 and peg.453 and peg.462 and peg.471 and peg.515 and peg.610 and peg.675 and peg.714 and peg.719 and peg.739 and peg.768) or (peg.1 and peg.115 and peg.116 and peg.147 and peg.2 and peg.372 and peg.373 and peg.389 and peg.401 and peg.453 and peg.462 and peg.471 and peg.515 and peg.610 and peg.675 and peg.698 and peg.714 and peg.719 and peg.739 and peg.768) or (peg.1 and peg.115 and peg.116 and peg.147 and peg.2 and peg.372 and peg.373 and peg.389 and peg.401 and peg.453 and peg.462 and peg.471 and peg.515 and peg.610 and peg.675 and peg.714 and peg.719 and peg.739 and peg.768) or (peg.1 and peg.115 and peg.116 and peg.147 and peg.2 and peg.372 and peg.373 and peg.389 and peg.401 and peg.453 and peg.462 and peg.471 and peg.515 and peg.610 and peg.675 and peg.698 and peg.714 and peg.719 and peg.739 and peg.768) or (peg.1 and peg.115 and peg.116 and peg.147 and peg.2 and peg.372 and peg.373 and peg.389 and peg.401 and peg.453 and peg.462 and peg.471 and peg.515 and peg.610 and peg.675 and peg.714 and peg.719 and peg.739 and peg.768) or (peg.1 and peg.115 and peg.116 and peg.147 and peg.2 and peg.372 and peg.373 and peg.389 and peg.401 and peg.453 and peg.462 and peg.471 and peg.515 and peg.610 and peg.675 and peg.698 and peg.714 and peg.719 and peg.739 and peg.768) or (peg.1 and peg.115 and peg.116 and peg.147 and peg.2 and peg.372 and peg.373 and peg.389 and peg.401 and peg.453 and peg.462 and peg.471 and peg.515 and peg.610 and peg.675 and peg.714 and peg.719 and peg.739 and peg.768)

93. rxn04132
   H2O + 5-Hydroxyisourate -> CO2 + (R)-Allantoin  (cytosol)
   Genes: none (spontaneous)

94. rxn04133
   H2O + 5-Hydroxyisourate -> CO2 + Allantoin  (cytosol)
   Genes: none (spontaneous)

95. TECA4S
   H2O + 30 UDP-glucose + 30 UDP-N-acetyl-D-galactosamine <-> 30 UDP + 30 UMP + tcam  (cytosol)
   Genes: INITIALGAPFILLING